Reactions with no subsystem in Frigoribacterium sp. Leaf164 (part 2 of 2)
Subsystem of Frigoribacterium sp. Leaf164 (dtriadis/ModelSEEDpy), a genome-scale metabolic model of Frigoribacterium sp. Leaf164. It holds 205 reactions and 189 genes.

reaction | equation | compartment | EC | gene rule | PMID
aminopeptidase | H2O + L-alanylglycine <=> Glycine + L-Alanine | cytosol | 3.4.13.18 | ASF82_RS01280 or ASF82_RS03860 or ASF82_RS05630 or ASF82_RS12135 or ASF82_RS05690 or ASF82_RS09055 | -
Gly-Try aminopeptidase | H2O + Gly-Tyr <=> Glycine + L-Tyrosine | cytosol | 3.4.11.2 | ASF82_RS01280 or ASF82_RS03860 or ASF82_RS05630 or ASF82_RS12135 or ASF82_RS05690 or ASF82_RS09055 | -
aminopeptidase | H2O + Gly-Gln <=> Glycine + L-Glutamine | cytosol | 3.4.13.18 | ASF82_RS01280 or ASF82_RS03860 or ASF82_RS05630 or ASF82_RS12135 or ASF82_RS05690 or ASF82_RS09055 | -
Gly-Cys aminopeptidase | H2O + Gly-Cys <=> Glycine + L-Cysteine | cytosol | 3.4.11.2 | ASF82_RS01280 or ASF82_RS03860 or ASF82_RS05630 or ASF82_RS12135 or ASF82_RS05690 or ASF82_RS09055 | -
methionyl aminopeptidase | H2O + gly-glu-L <=> L-Glutamate + Glycine | cytosol | - | ASF82_RS01280 or ASF82_RS03860 or ASF82_RS05630 or ASF82_RS12135 or ASF82_RS05690 or ASF82_RS09055 | -
10-Formyltetrahydrofolate:L-glutamate ligase (ADP-forming) | ATP + L-Glutamate + 10-Formyltetrahydrofolate => ADP + Phosphate + H+ + 10-Formyl-THF-L-glutamate | cytosol | 6.3.2.12, 6.3.2.17 | ASF82_RS08890 and ASF82_RS08890 | -
methionyl aminopeptidase | H2O + ala-L-glu-L <=> L-Glutamate + L-Alanine | cytosol | - | ASF82_RS01280 or ASF82_RS03860 or ASF82_RS05630 or ASF82_RS12135 or ASF82_RS05690 or ASF82_RS09055 | -
gamma-glutamyltranspeptidase family protein | L-Glutamate + H+ + L-3-Cyanoalanine => H2O + CO2 + gamma-Glutamyl-3-aminopropiononitrile | cytosol | 2.3.2.2 | ASF82_RS09810 | -
methionyl aminopeptidase | H2O + ala-L-Thr-L <=> L-Alanine + L-Threonine | cytosol | - | ASF82_RS01280 or ASF82_RS03860 or ASF82_RS05630 or ASF82_RS12135 or ASF82_RS05690 or ASF82_RS09055 | -
aminopeptidase | H2O + Ala-Gln <=> L-Alanine + L-Glutamine | cytosol | 3.4.13.18 | ASF82_RS05690 or ASF82_RS09055 | -
aminopeptidase | H2O + ala-L-asp-L <=> L-Alanine + L-Aspartate | cytosol | 3.4.13.18 | ASF82_RS01280 or ASF82_RS03860 or ASF82_RS05630 or ASF82_RS12135 or ASF82_RS05690 or ASF82_RS09055 | -
aminopeptidase | H2O + Ala-His <=> L-Alanine + L-Histidine | cytosol | 3.4.13.18 | ASF82_RS01280 or ASF82_RS03860 or ASF82_RS05630 or ASF82_RS12135 or ASF82_RS05690 or ASF82_RS09055 | -
methionyl aminopeptidase | H2O + H+ + met-L-ala-L <=> L-Alanine + L-Methionine | cytosol | - | ASF82_RS01280 or ASF82_RS03860 or ASF82_RS05630 or ASF82_RS12135 or ASF82_RS05690 or ASF82_RS09055 | -
aminopeptidase | H2O + Gly-Met <=> Glycine + L-Methionine | cytosol | 3.4.13.18 | ASF82_RS01280 or ASF82_RS03860 or ASF82_RS05630 or ASF82_RS12135 or ASF82_RS05690 or ASF82_RS09055 | -
Gly-Leu aminopeptidase | H2O + Gly-Leu <=> Glycine + L-Leucine | cytosol | 3.4.11.2 | ASF82_RS01280 or ASF82_RS03860 or ASF82_RS05630 or ASF82_RS12135 or ASF82_RS05690 or ASF82_RS09055 | -
methionyl aminopeptidase | H2O + gly-asn-L <=> Glycine + L-Asparagine | cytosol | - | ASF82_RS01280 or ASF82_RS03860 or ASF82_RS05630 or ASF82_RS12135 or ASF82_RS05690 or ASF82_RS09055 | -
O-Succinylbenzoyl-CoA 1,4-dihydroxy-2-naphthoate-lyase | Succinylbenzoyl-CoA => CoA + 1-4-Dihydroxy-2-naphthoate | cytosol | 4.1.3.36 | ASF82_RS02495 | -
succinate dehyrdogenase | FADH2 + Ubiquinone-8 => FAD + H+ + Ubiquinol-8 | cytosol | - | ASF82_RS03125 and ASF82_RS03130 | -
1-tetradecanoyl-sn-glycerol 3-phosphate O-acyltransferase (n-C14:0) | H+ + Myristoyl-ACP + 1-tetradecanoyl-sn-glycerol 3-phosphate => ACP + 1,2-ditetradecanoyl-sn-glycerol 3-phosphate | cytosol | 2.3.1.51 | ASF82_RS00475 or ASF82_RS01785 or ASF82_RS03725 or ASF82_RS06940 | -
CDP-diacylglycerol synthetase (n-C14:0) | CTP + 1,2-ditetradecanoyl-sn-glycerol 3-phosphate => PPi + H+ + CDP-1,2-ditetradecanoylglycerol | cytosol | 2.7.7.41 | ASF82_RS03940 | -
isohexadecanoyl-phosphatidate cytidylyltransferase | CTP + 1,2-diisohexadecanoyl-sn-glycerol 3-phosphate => PPi + H+ + CDP-1,2-diisohexadecanoylglycerol | cytosol | 2.7.7.41 | ASF82_RS03940 | -
Lactose galactohydrolase | H2O + LACT <=> D-Glucose + Galactose | cytosol | 3.2.1.108, 3.2.1.23 | ASF82_RS05520 or ASF82_RS07150 or ASF82_RS09850 or ASF82_RS10880 or ASF82_RS15005 | -
D-glucose aldose-ketose-isomerase | D-Glucose <=> D-Fructose | cytosol | 5.3.1.5 | ASF82_RS07900 | -
ATP:D-fructose 6-phosphotransferase | ATP + D-Fructose => ADP + H+ + D-fructose-6-phosphate | cytosol | 2.7.1.1, 2.7.1.4 | ASF82_RS05395 | -
D-Mannitol-1-phosphate:NAD+ 5-oxidoreductase | NAD + D-mannitol-1-phosphate <=> NADH + H+ + D-fructose-6-phosphate | cytosol | 1.1.1.17 | ASF82_RS03660 | -
D-mannose-6-phosphate aldose-ketose-isomerase | D-mannose-6-phosphate <=> D-fructose-6-phosphate | cytosol | 5.3.1.8 | ASF82_RS03405 | -
D-glucose-6-phosphate aldose-ketose-isomerase | D-glucose-6-phosphate <=> D-fructose-6-phosphate | cytosol | 5.3.1.9 | ASF82_RS01490 or ASF82_RS15760 | -
beta-glucosidase (methyl-alpha-D-glucoside) | H2O + alpha-Methyl-D-glucoside <=> D-Glucose + Methanol | cytosol | 3.2.1.21 | ASF82_RS02265 or ASF82_RS14755 | -
beta-glucosidase | H2O + beta-Methylglucoside <=> D-Glucose + Methanol | cytosol | 3.2.1.21 | ASF82_RS02265 or ASF82_RS14755 | -
CDP-diacylglycerol synthetase (n-C14:1) | CTP + 1,2-ditetradec-7-enoyl-sn-glycerol 3-phosphate => PPi + H+ + CDP-1,2-ditetradec-7-enoylglycerol | cytosol | 2.7.7.41 | ASF82_RS03940 | -
ATP:L-selenomethione S-adenosyltransferase | H2O + ATP + Selenomethionine => Phosphate + PPi + H+ + Se-Adenosylselenomethionine | cytosol | 2.5.1.6 | ASF82_RS06105 | -
(S)-Malate:oxygen oxidoreductase | O2 + L-Malate => H2O2 + Oxaloacetate | cytosol | 1.1.3.3 | ASF82_RS02930 | -
NAD kinase (dTTP) | NAD + TTP => NADP + H+ + dTDP | cytosol | 2.7.1.23 | ASF82_RS07595 or ASF82_RS13345 | -
methionyl aminopeptidase | H2O + gly-pro-L => Glycine + L-Proline | cytosol | - | ASF82_RS01280 or ASF82_RS03860 or ASF82_RS05630 or ASF82_RS12135 or ASF82_RS05690 or ASF82_RS09055 | -
proline oxidase | L-Proline + Ubiquinone-8 => H+ + 1-Pyrroline-5-carboxylate + Ubiquinol-8 | cytosol | 1.5.1.2 | ASF82_RS11140 | -
(S)-2-methylbutanoyl-CoA:oxygen 2,3-oxidoreductase | O2 + 2 2-Methylbutyryl-CoA => 2 H2O + 2 Tiglyl-CoA | cytosol | 1.3.99.2 | ASF82_RS03755 | -
FACOAL150(anteiso) | ATP + CoA + fa4 => PPi + AMP + fa4coa | cytosol | 6.2.1.3 | ASF82_RS04155 or ASF82_RS06950 or ASF82_RS09265 or ASF82_RS09285 or ASF82_RS10365 | -
isotetradecanoyl-phosphatidate cytidylyltransferase | CTP + 1,2-diisotetradecanoyl-sn-glycerol 3-phosphate => PPi + H+ + CDP-1,2-diisotetradecanoylglycerol | cytosol | 2.7.7.41 | ASF82_RS03940 | -
lactate oxidation | L-Lactate + Ubiquinone-8 => Pyruvate + Ubiquinol-8 | cytosol | 1.1.2.3 | ASF82_RS05510 | -
UTP:pyruvate 2-O-phosphotransferase | Pyruvate + UTP => UDP + Phosphoenolpyruvate + H+ | cytosol | 2.7.1.40 | ASF82_RS06195 | -
CTP:pyruvate 2-O-phosphotransferase | Pyruvate + CTP => Phosphoenolpyruvate + H+ + CDP | cytosol | 2.7.1.40 | ASF82_RS06195 | -
Undecaprenyl-diphospho-N-acetylmuramoyl-(N-acetylglucosamine)- | ATP + NH3 + Undecaprenyl-diphospho-N-acetylmuramoyl-(N-acetylglucosamine)-L-alanyl-D-glutamyl-L-lysyl-D-alanyl-D-alanine => ADP + Phosphate + H+ + Undecaprenyl-diphospho-N-acetylmuramoyl-(N-acetylglucosamine)-L-alanyl-D-glutaminyl-L-lysyl-D-alanyl-D-alanine | cytosol | 6.3.1.2 | ASF82_RS05640 or ASF82_RS05665 | -
guanylate kinase (GMP:dATP) | H+ + dATP + GMP <=> GDP + dADP | cytosol | - | ASF82_RS06095 | -
murein D,D-carboxypeptidase (murein5p4p) (periplasm) | H2O + two linked disacharide pentapeptide and tetrapeptide murein units (uncrosslinked, middle of chain) <=> D-Alanine + two linked disacharide tetrapeptide murein units (uncrosslinked, middle of chain) | cytosol | 3.4.16.4 | ASF82_RS00605 or ASF82_RS03040 or ASF82_RS06490 | -
murein D,D-carboxypeptidase (murein5px4p) (periplasm) | H2O + two disacharide linked murein units, pentapeptide crosslinked tetrapeptide (A2pm->D-ala) (middle of chain) <=> D-Alanine + two disacharide linked murein units, tetrapeptide corsslinked tetrapeptide (A2pm->D-ala) (middle of chain) | cytosol | 3.4.16.4 | ASF82_RS00605 or ASF82_RS03040 or ASF82_RS06490 | -
D-alanine-poly(phosphoribitol) ligase | 45 ATP + 45 D-Alanine + Prenol-45n teichoic acid => 45 PPi + 45 AMP + 90 H+ + Prenol-45n teichoic acid-alanine substituted | cytosol | 6.1.1.13 | - | -
murein D,D-endopeptidase (murein4px4p) (periplasm) | H2O + two disacharide linked murein units, tetrapeptide corsslinked tetrapeptide (A2pm->D-ala) (middle of chain) <=> two linked disacharide tetrapeptide murein units (uncrosslinked, middle of chain) | cytosol | - | ASF82_RS00605 or ASF82_RS03040 or ASF82_RS06490 | -
CDP-diacylglycerol synthetase (n-C12:0) | CTP + 1,2-didodecanoyl-sn-glycerol 3-phosphate => PPi + H+ + CDP-1,2-didodecanoylglycerol | cytosol | 2.7.7.41 | ASF82_RS03940 | -
aminopeptidase | H2O + Ala-Leu => L-Alanine + L-Leucine | cytosol | 3.4.13.18 | ASF82_RS01280 or ASF82_RS03860 or ASF82_RS05630 or ASF82_RS12135 or ASF82_RS05690 or ASF82_RS09055 | -
FACOAL170(anteiso) | ATP + CoA + fa12 => PPi + AMP + fa12coa | cytosol | 6.2.1.3 | ASF82_RS04155 or ASF82_RS06950 or ASF82_RS09265 or ASF82_RS09285 or ASF82_RS10365 | -
fatty-acid-CoA thioesterase (tetradecenoate) | H2O + Tetradecenoyl-CoA => CoA + 2 H+ + tetradecenoate | cytosol | - | ASF82_RS09075 | -
polyphosphate kinase | ATP + Phosphate => ADP + PPi | cytosol | 2.7.4.1 | ASF82_RS11365 | -
dTDP-6-deoxy-L-mannose:NADP+ 4-oxidoreductase | NADP + GDP-L-rhamnose <=> NADPH + H+ + GDP-4-oxo-L-rhamnose | cytosol | 1.1.1.133 | ASF82_RS03280 | -
CDP-diacylglycerol synthetase (n-C16:1) | CTP + 1,2-dihexadec-9-enoyl-sn-glycerol 3-phosphate => PPi + H+ + CDP-1,2-dihexadec-9-enoylglycerol | cytosol | 2.7.7.41 | ASF82_RS03940 | -
anteisopentadecanoyl-phosphatidate cytidylyltransferase | CTP + 1,2-dianteisopentadecanoyl-sn-glycerol 3-phosphate => PPi + H+ + CDP-1,2-dianteisopentadecanoylglycerol | cytosol | 2.7.7.41 | ASF82_RS03940 | -
Lysophospholipase L2 (2-acylglycerophosphoglycerol, n-C14:1) | H2O + 2-Acyl-sn-glycero-3-phosphoglycerol tetradec-7-enoyl => H+ + Glycerophosphoglycerol + tetradecenoate | cytosol | 3.1.1.5 | ASF82_RS00575 | -
1-Deoxy-D-xylulose kinase | ATP + 1-Deoxy-D-xylulose => ADP + H+ + 1-deoxy-D-xylulose5-phosphate | cytosol | 2.7.1.- | ASF82_RS07940 | -
3-Phospho-D-glyceroyl phosphate phosphohydrolase | H2O + 1,3-Bisphospho-D-glycerate => Phosphate + H+ + 3-Phosphoglycerate | cytosol | 3.6.1.7 | ASF82_RS02295 | -
1-octadec-7-enoyl-sn-glycerol 3-phosphate O-acyltransferase (n-C18:1) | H+ + Octadecenoyl-ACP + 1-octadec-11-enoyl-sn-glycerol 3-phosphate => ACP + 1,2-dioctadec-11-enoyl-sn-glycerol 3-phosphate | cytosol | 2.3.1.51 | ASF82_RS00475 or ASF82_RS01785 or ASF82_RS03725 or ASF82_RS06940 | -
CDP-diacylglycerol synthetase (n-C18:1) | CTP + 1,2-dioctadec-11-enoyl-sn-glycerol 3-phosphate => PPi + H+ + CDP-1,2-dioctadec-11-enoylglycerol | cytosol | 2.7.7.41 | ASF82_RS03940 | -
anteisoheptadecanoyl-phosphatidate cytidylyltransferase | CTP + 1,2-dianteisoheptadecanoyl-sn-glycerol 3-phosphate => PPi + H+ + CDP-1,2-dianteisoheptadecanoylglycerol | cytosol | 2.7.7.41 | ASF82_RS03940 | -
3-Oxooctodecanoyl-ACP:malonyl-[acyl-carrier-protein] C-acyltransferase (decarboxylating) | hexadecanoyl-acp + Malonyl-acyl-carrierprotein- => CO2 + ACP + 3-Oxooctodecanoyl-ACP | cytosol | 2.3.1.0 | ASF82_RS05280 | -
3-Hydroxyoctodecanoyl-ACP:NADP+ oxidoreductase | NADPH + H+ + 3-Oxooctodecanoyl-ACP <=> NADP + 3-Hydroxyoctodecanoyl-ACP | cytosol | 1.1.1.0 | ASF82_RS06420 | -
nitric oxide, NAD(P)H2:oxygen oxidoreductase | NADH + 2 O2 + 2 NO => NAD + H+ + 2 Nitrate | cytosol | 1.14.12.17 | ASF82_RS14980 | -
DNA synthesis | 0.516638 dATP + 0.516638 dGTP + 0.516638 dCTP + 0.516638 TTP => DNA + 2.06655 PPi | cytosol | - | ASF82_RS03010 and ASF82_RS07560 and ASF82_RS13805 and ASF82_RS05190 and ASF82_RS06810 and ASF82_RS09950 and ASF82_RS13800 and ASF82_RS03020 and ASF82_RS02900 and ASF82_RS13895 and ASF82_RS03805 and ASF82_RS07100 and ASF82_RS07565 and ASF82_RS05030 and ASF82_RS06110 and ASF82_RS13780 | -
Lysophospholipase L2 (2-acylglycerophosphoethanolamine, n-C14:1) | H2O + 2-Acyl-sn-glycero-3-phosphoethanolamine tetradec-7-enoyl => H+ + Glycerophosphoethanolamine + tetradecenoate | cytosol | 3.1.1.5 | ASF82_RS00575 | -
ATP:5-dehydro-2-deoxy-D-gluconate 6-phosphotransferase | ATP + DKH => ADP + H+ + DKHP | cytosol | - | ASF82_RS10980 | -
FACOAL140(ISO) | ATP + CoA + fa1 => PPi + AMP + fa1coa | cytosol | 6.2.1.3 | ASF82_RS04155 or ASF82_RS06950 or ASF82_RS09265 or ASF82_RS09285 or ASF82_RS10365 | -
CDP-diacylglycerol synthetase (n-C16:0) | CTP + 1,2-dihexadecanoyl-sn-glycerol 3-phosphate => PPi + H+ + CDP-1,2-dihexadecanoylglycerol | cytosol | 2.7.7.41 | ASF82_RS03940 | -
nitric oxide, NADPH2:oxygen oxidoreductase | NADPH + 2 O2 + 2 NO => NADP + H+ + 2 Nitrate | cytosol | 1.14.12.17 | ASF82_RS14980 | -
PPTT | Isopentenyldiphosphate + pendp => PPi + H+ + all-trans-Hexaprenyl diphosphate | cytosol | 2.5.1.-, 2.5.1.33 | ASF82_RS02545 | -
trans-hexaprenyltranstransferase | Isopentenyldiphosphate + all-trans-Hexaprenyl diphosphate => PPi + H+ + all-trans-Heptaprenyl diphosphate | cytosol | 2.5.1.-, 2.5.1.30 | ASF82_RS02545 | -
rxn12008 | Isopentenyldiphosphate + all-trans-Heptaprenyl diphosphate => PPi + H+ + Farnesylfarnesylgeraniol | cytosol | 2.5.1.- | ASF82_RS02545 | -
(E)-octaprenyl-diphosphate:isopentenyl-diphosphate octaprenyltranstransferase | Isopentenyldiphosphate + Farnesylfarnesylgeraniol => PPi + H+ + Solanesyl diphosphate | cytosol | 2.5.1.-, 2.5.1.84, 2.5.1.85 | ASF82_RS02545 | -
Glycerone phosphate phosphohydrolase (alkaline optimum) | H2O + Glycerone-phosphate => Phosphate + Glycerone | cytosol | 3.1.3.1, 3.1.3.2 | ASF82_RS00895 or ASF82_RS01100 | -
FACOAL170(ISO) | ATP + CoA + fa11 => PPi + AMP + fa11coa | cytosol | 6.2.1.3 | ASF82_RS04155 or ASF82_RS06950 or ASF82_RS09265 or ASF82_RS09285 or ASF82_RS10365 | -
Lysophospholipase L1 (2-acylglycerophosphoethanolamine, n-C18:0) (periplasm) | H2O + H+ + L-2-Lysophosphatidylethanolamine => Glycerophosphoethanolamine + ocdca | cytosol | 3.1.1.5 | ASF82_RS00575 | -
FACOAL150(ISO) | ATP + CoA + fa3 => PPi + AMP + fa3coa | cytosol | 6.2.1.3 | ASF82_RS04155 or ASF82_RS06950 or ASF82_RS09265 or ASF82_RS09285 or ASF82_RS10365 | -
isopentadecanoyl-phosphatidate cytidylyltransferase | CTP + 1,2-diisopentadecanoyl-sn-glycerol 3-phosphate => PPi + H+ + CDP-1,2-diisopentadecanoylglycerol | cytosol | 2.7.7.41 | ASF82_RS03940 | -
Dihydrolipoamide:NAD+ oxidoreductase | NAD + Dihydrolipoamide <=> NADH + H+ + Lipoamide | cytosol | 1.8.1.4 | ASF82_RS05685 | -
Lysophospholipase L2 (2-acylglycerophosphotidate, n-C14:1) | H2O + 2-tetradec-7-enoyl-sn-glycerol 3-phosphate => 2 H+ + Glycerol-3-phosphate + tetradecenoate | cytosol | 3.1.1.5 | ASF82_RS00575 | -
murein D,D-endopeptidase (murein4px4px4p) (periplasm) | H2O + three disacharide linked murein units (tetrapeptide crosslinked tetrapeptide (A2pm->D-ala) & tetrapeptide corsslinked tetrapeptide (A2pm->D-ala)) (middle of chain) <=> three disacharide linked murein units (tetrapeptide crosslinked tetrapeptide (A2pm->D-ala), one uncrosslinked tetrapaptide) (middle of chain) | cytosol | - | ASF82_RS00605 or ASF82_RS03040 or ASF82_RS06490 | -
Undecaprenyl-diphospho-N-acetylmuramoyl-(N-acetylglucosamine)- | ATP + NH3 + Undecaprenyl-diphospho-N-acetylmuramoyl--N-acetylglucosamine-L-ala-D-glu-meso-2-6-diaminopimeloyl-D-ala-D-ala => ADP + Phosphate + H+ + Undecaprenyl-diphospho-N-acetylmuramoyl-(N-acetylglucosamine)-L-alanyl-D-glutaminyl-meso-2,6-diaminopimeloyl-D-alanyl-D-alanine | cytosol | 6.3.1.2 | ASF82_RS05640 or ASF82_RS05665 | -
mRNA synthesis | 0.524959 ATP + 0.647183 GTP + 0.398729 CTP + 0.430787 UTP => mRNA + 2.00166 PPi | cytosol | - | ASF82_RS03795 and ASF82_RS04755 and ASF82_RS13815 and (ASF82_RS12355 or ASF82_RS12360) and ASF82_RS12105 and (ASF82_RS05705 or ASF82_RS13350) | -
Nomega,Nomega'-dimethyl-L-arginine dimethylamidohydrolase | H2O + NG,NG-Dimethyl-L-arginine => Citrulline + (CH3)2NH | cytosol | 3.5.3.18 | ASF82_RS13450 | -
Acetamide amidohydrolase | H2O + Acetamide => NH3 + Acetate | cytosol | 3.5.1.4 | ASF82_RS10705 | -
isoheptadecanoyl-phosphatidate cytidylyltransferase | CTP + 1,2-diisoheptadecanoyl-sn-glycerol 3-phosphate => PPi + H+ + CDP-1,2-diisoheptadecanoylglycerol | cytosol | 2.7.7.41 | ASF82_RS03940 | -
2-Methylpropanoyl-CoA:oxygen 2,3-oxidoreductase | O2 + 2 Isobutyryl-CoA => 2 H2O + 2 Methacrylyl-CoA | cytosol | 1.3.99.2 | ASF82_RS03755 | -
polyphosphate kinase | ATP + PPi + H+ <=> ADP + Triphosphate | cytosol | 2.7.4.1 | ASF82_RS11365 | -
adenylate kinase (Inorganic triphosphate) | AMP + Triphosphate <=> ADP + PPi | cytosol | - | ASF82_RS12140 | -
Nucleoside triphosphate pyrophosphorylase (dttp) | H2O + TTP => PPi + 2 H+ + dTMP | cytosol | 3.6.1.- | ASF82_RS10120 | -
aldose reductase (acetol) | NADH + H+ + Acetol <=> NAD + (R)-1,2-Propanediol | cytosol | - | ASF82_RS06995 | -
Flavodoxin--NADP(+) reductase | NADP + H+ + Reduced-flavodoxins <=> NADPH + Oxidized-flavodoxins | cytosol | 1.18.1.2, 1.19.1.1 | ASF82_RS02345 or ASF82_RS10585 or ASF82_RS14235 | -
rxn04132 | H2O + 5-Hydroxyisourate => CO2 + H+ + (R)-Allantoin | cytosol | - | - | -
ATP aminohydrolase | H2O + ATP + H+ => NH3 + ITP | cytosol | 3.5.4.18 | - | -
rxn04133 | H2O + 5-Hydroxyisourate => CO2 + H+ + Allantoin | cytosol | - | - | -
Allantoin amidohydrolase | H2O + Allantoin <=> Allantoate | cytosol | 3.5.2.5 | ASF82_RS10635 | -
RXN-13329 | NH3 + Glyoxalate => H2O + Iminoglycine | cytosol | - | - | -
enterobactin Fe(III) binding (spontaneous) | Enterobactin + fe3 <=> Fe-enterochlin | extracellular | - | - | -
TECA4S | 30 UDP-N-acetyl-D-galactosamine + H2O + 30 UDP-glucose => 30 UDP + 30 H+ + 30 UMP + tcam | cytosol | - | - | -
S-Adenosyl-L-methionine hydrolase | H+ + 5-Methylthioadenosine + L-Homoserine => H2O + S-Adenosyl-L-methionine | cytosol | 3.3.1.2 | - | -
2-octaprenyl-6-methoxyphenol hydroxylase | 2-Octaprenyl-6-methoxyphenol + O2 => H2O + 2-Octaprenyl-6-methoxy-1,4-benzoquinone | cytosol | - | - | -
Biotin synthase | Dethiobiotin + H2O + ATP + 2 NAD + H2S => 2 NADH + PPi + AMP + 3 H+ + BIOT | cytosol | - | - | -
Adenosine 3',5'-bisphosphate 3'-phosphohydrolase | H2O + Adenosine 3-5-bisphosphate => Phosphate + AMP | cytosol | 3.1.3.7 | - | -
CDP-glycerol:poly(glycerophosphate) glycerophosphotransferase | 45 CDPglycerol + N-Acetyl-beta-D-mannosaminyl-1,4-N-acetyl-D- glucosaminyldiphosphoundecaprenol => 45 CMP + 45 H+ + Prenol-45n teichoic acid | cytosol | 2.7.8.12 | - | -
Poly(glycerol-phosphate) alpha-glucosyltransferase | 45 UDP-glucose + Prenol-45n teichoic acid => 45 UDP + Prenol-45n teichoic acid-glucose substituted | cytosol | 2.4.1.52 | - | -
O3-acetyl-L-serine:thiosulfate 2-amino-2-carboxyethyltransferase (reducing, L-cysteine-forming) | H2S2O3 + O-Acetyl-L-serine + trdrd => Acetate + H+ + Sulfite + L-Cysteine + trdox | cytosol | 2.5.1.47, 2.5.1.49 | ASF82_RS01795 | -
peptide-methionine:thioredoxin-disulfide S-oxidoreductase | H2O + trdox + Peptide-L-methionine <=> trdrd + Peptide-L-methionine (R)-S-oxide | cytosol | 1.8.4.12 | ASF82_RS11080 | -
hydrogen peroxide reductase (thioredoxin) | H2O2 + trdrd => 2 H2O + trdox | cytosol | 1.11.1.- | ASF82_RS03540 | -
biotin-carboxyl-carrier-protein:carbon-dioxide ligase (ADP-forming) | ATP + H2CO3 + Holo-[carboxylase] => ADP + Phosphate + H+ + Carboxybiotin-carboxyl-carrier protein | cytosol | 6.3.4.14 | (ASF82_RS03200 or ASF82_RS07055) and (ASF82_RS03200 or ASF82_RS07055) | -
Acetyl-CoA:carbon-dioxide ligase (ADP-forming) | Acetyl-CoA + Carboxybiotin-carboxyl-carrier protein => Malonyl-CoA + Holo-[carboxylase] | cytosol | 6.4.1.2 | ASF82_RS03235 and ASF82_RS03235 | -
b-ketoacyl synthetase (n-C18:1) | 15 NADPH + Acetyl-CoA + 22 H+ + 8 Malonyl-CoA => 7 H2O + 15 NADP + 9 CoA + 8 CO2 + octadecenoate | cytosol | - | - | -
NADH dehydrogenase (menaquinone-8 & 0 protons) | NADH + H+ + Menaquinone 8 => NAD + Menaquinol 8 | cytosol | 1.6.5.3 | ASF82_RS06560 or ASF82_RS10085 or ASF82_RS12900 | -
fumarate reductase | Fumarate + Menaquinol 8 <=> Succinate + Menaquinone 8 | cytosol | 1.3.99.1 | ASF82_RS03125 and ASF82_RS03130 | -
fumarate reductase | Fumarate + 2-Demethylmenaquinol 8 <=> Succinate + 2-Demethylmenaquinone 8 | cytosol | 1.3.99.1 | ASF82_RS03125 and ASF82_RS03130 | -
quinone reductase | NADH + H+ + 2-Demethylmenaquinone 8 => NAD + 2-Demethylmenaquinol 8 | cytosol | 1.6.5.2, 1.6.5.3 | ASF82_RS06560 or ASF82_RS10085 or ASF82_RS12900 | -
dihydroorotic acid (menaquinone-8) | S-Dihydroorotate + Menaquinone 8 => Orotate + Menaquinol 8 | cytosol | 1.3.3.1 | ASF82_RS06790 | -
Malate dehydrogenase (menaquinone 8 as acceptor) | L-Malate + Menaquinone 8 => Oxaloacetate + Menaquinol 8 | cytosol | 1.1.99.16 | ASF82_RS02930 | -
L-Lactate dehydrogenase (menaquinone) | L-Lactate + Menaquinone 8 => Pyruvate + Menaquinol 8 | cytosol | 1.1.2.3 | ASF82_RS05510 | -